Cardiolipin Biosynthesis CL(22:5(4Z,7Z,10Z,13Z,16Z)/22:6(4Z,7Z,10Z,13Z,16Z,19Z)/18:0/18:4(6Z,9Z,12Z,15Z)) (SMP0344374)

Organism: Mus musculus
Category: Metabolite Pathway / Metabolic

Description
Cardiolipin (CL) is an important component of the inner mitochondrial membrane where it constitutes about 20% of the total lipid composition. It is essential for the optimal function of numerous enzymes that are involved in mitochondrial energy metabolism (Wikipedia). Cardiolipin biosynthesis occurs mainly in the mitochondria, but there also exists an alternative synthesis route for CDP-diacylglycerol that takes place in the endoplasmic reticulum. This second route may supplement this pathway. All membrane-localized enzymes are coloured dark green in the image. First, dihydroxyacetone phosphate (or glycerone phosphate) from glycolysis is used by the cytosolic enzyme glycerol-3-phosphate dehydrogenase [NAD(+)] to synthesize sn-glycerol 3-phosphate. Second, the mitochondrial outer membrane enzyme glycerol-3-phosphate acyltransferase esterifies an acyl-group to the sn-1 position of sn-glycerol 3-phosphate to form 1-acyl-sn-glycerol 3-phosphate (lysophosphatidic acid or LPA). Third, the enzyme 1-acyl-sn-glycerol-3-phosphate acyltransferase converts LPA into phosphatidic acid (PA or 1,2-diacyl-sn-glycerol 3-phosphate) by esterifying an acyl-group to the sn-2 position of the glycerol backbone. PA is then transferred to the inner mitochondrial membrane to continue cardiolipin synthesis. Fourth, magnesium-dependent phosphatidate cytidylyltransferase catalyzes the conversion of PA into CDP-diacylglycerol. Fifth, CDP-diacylglycerol--glycerol-3-phosphate 3-phosphatidyltransferase synthesizes phosphatidylglycerophosphate (PGP). Sixth, phosphatidylglycerophosphatase and protein-tyrosine phosphatase dephosphorylates PGP to form phosphatidylglycerol (PG). Last, cardiolipin synthase catalyzes the synthesis of cardiolipin by transferring a phosphatidyl group from a second CDP-diacylglycerol to PG. It requires a divalent metal cation cofactor.

Reactions among these elements
1. Dihydroxyacetone phosphate + NADH => Glycerol 3-phosphate + NAD; catalyst: Glycerol-3-phosphate dehydrogenase [NAD(+)], cytoplasmic (Gpd1)
2. Osbondoyl-CoA + Glycerol 3-phosphate => Coenzyme A + LysoPA(22:5(4Z,7Z,10Z,13Z,16Z)/0:0); catalyst: Glycerol-3-phosphate acyltransferase (Gpam)
3. LysoPA(22:5(4Z,7Z,10Z,13Z,16Z)/0:0) + Docosahexaenoyl-CoA => PA(22:5(4Z,7Z,10Z,13Z,16Z)/22:6(4Z,7Z,10Z,13Z,16Z,19Z)) + Coenzyme A; catalyst: 1-Acyl-sn-glycerol-3-phosphate acyltransferase epsilon (Agpat5)
4. Cytidine triphosphate + PA(22:5(4Z,7Z,10Z,13Z,16Z)/22:6(4Z,7Z,10Z,13Z,16Z,19Z)) => Pyrophosphate + CDP-DG(22:5(4Z,7Z,10Z,13Z,16Z)/22:6(4Z,7Z,10Z,13Z,16Z,19Z)); catalyst: Phosphatidate cytidylyltransferase 2 (Cds2)
5. CDP-DG(22:5(4Z,7Z,10Z,13Z,16Z)/22:6(4Z,7Z,10Z,13Z,16Z,19Z)) + Glycerol 3-phosphate => PGP(22:5(4Z,7Z,10Z,13Z,16Z)/22:6(4Z,7Z,10Z,13Z,16Z,19Z)) + Cytidine monophosphate; catalyst: CDP-diacylglycerol--glycerol-3-phosphate 3-phosphatidyltransferase, mitochondrial (Pgs1)

Proteins
Glycerol-3-phosphate dehydrogenase [NAD(+)], cytoplasmic (Gpd1, P13707); Glycerol-3-phosphate dehydrogenase [NAD(+)], cytoplasmic (Gpd1, Q5DTS5); 1-Acyl-sn-glycerol-3-phosphate acyltransferase epsilon (Agpat5, Q9D1E8); 1-acyl-sn-glycerol-3-phosphate acyltransferase epsilon (Agpat5, Q8CGN6); Phosphatidate cytidylyltransferase 2 (Cds2, Q99L43); Phosphatidate cytidylyltransferase 2 (Cds2, Q6NSU1); CDP-diacylglycerol--glycerol-3-phosphate 3-phosphatidyltransferase, mitochondrial (Pgs1, Q8BHF7); CDP-diacylglycerol--glycerol-3-phosphate 3-phosphatidyltransferase, mitochondrial (Pgs1, Q8R4R7); Phosphatidylglycerophosphatase and protein-tyrosine phosphatase 1 (Ptpmt1, Q66GT5); Phosphatidylglycerophosphatase and protein-tyrosine phosphatase 1 (Ptpmt1, Q9D622); Glycerol-3-phosphate acyltransferase; Cardiolipin synthase

Genes in the diagram
Gpam, Crls1

Metabolites
CDP-DG(22:5(4Z,7Z,10Z,13Z,16Z)/22:6(4Z,7Z,10Z,13Z,16Z,19Z)); Coenzyme A; Cytidine monophosphate; Cytidine triphosphate; Dihydroxyacetone phosphate; Docosahexaenoyl-CoA; Glycerol 3-phosphate; Hydrogen Ion; LysoPA(22:5(4Z,7Z,10Z,13Z,16Z)/0:0); NAD; NADH; Osbondoyl-CoA; PA(22:5(4Z,7Z,10Z,13Z,16Z)/22:6(4Z,7Z,10Z,13Z,16Z,19Z)); PG(16:0/16:0); PGP(22:5(4Z,7Z,10Z,13Z,16Z)/22:6(4Z,7Z,10Z,13Z,16Z,19Z)); Phosphate; Pyrophosphate; Water

References
PMID 3027100, PMID 3755721, PMID 3015943, PMID 1721057, PMID 16682971, PMID 16141072